# Metabolic pathways - Escherichia coli BL21(DE3) (part 3 of 10)
KEGG pathway ebe01100
Organism: Escherichia coli BL21(DE3) (Prokaryotes > Bacteria > Enterobacteria > Escherichia)
The steps and any description are KEGG's general ones. This genome's genes are matched to them by orthology.

Ubiquinone biosynthesis, prokaryotes, chorismate (+ polyprenyl-PP) => ubiquinol (module M00117, complete in this genome)
(7) 2-Methoxy-6-all-trans-polyprenyl-1,4-benzoquinol <=> 5-Methoxy-2-methyl-3-(all-trans-polyprenyl)benzene-1,4-diol. S-Adenosyl-L-methionine + 2-Methoxy-6-all-trans-polyprenyl-1,4-benzoquinol <=> S-Adenosyl-L-homocysteine + 5-Methoxy-2-methyl-3-(all-trans-polyprenyl)benzene-1,4-diol (R09737, EC 2.1.1.201). Catalysed by demethylmenaquinone methyltransferase / 2-methoxy-6-polyprenyl-1,4-benzoquinol methylase: ubiE.
(8) 5-Methoxy-2-methyl-3-(all-trans-polyprenyl)benzene-1,4-diol <=> 3-Demethylubiquinol. 5-Methoxy-2-methyl-3-(all-trans-polyprenyl)benzene-1,4-diol + Reduced acceptor + Oxygen <=> 3-Demethylubiquinol + Acceptor + H2O (R12067, EC 1.14.99.60). Catalysed by 3-demethoxyubiquinol 3-hydroxylase: ubiF (B21_00621).
(9) 3-Demethylubiquinol <=> Ubiquinol. S-Adenosyl-L-methionine + 3-Demethylubiquinol <=> S-Adenosyl-L-homocysteine + Ubiquinol (R12657, EC 2.1.1.64). Catalysed by 2-polyprenyl-6-hydroxyphenyl methylase / 3-demethylubiquinone-9 3-methyltransferase: ubiG.

C5 isoprenoid biosynthesis, non-mevalonate pathway (module M00096, complete in this genome)
(1) D-Glyceraldehyde 3-phosphate + Pyruvate <=> 1-Deoxy-D-xylulose 5-phosphate. Pyruvate + D-Glyceraldehyde 3-phosphate <=> 1-Deoxy-D-xylulose 5-phosphate + CO2 (R05636, EC 2.2.1.7). Catalysed by 1-deoxy-D-xylulose-5-phosphate synthase: dxs (B21_00372).
(2) 1-Deoxy-D-xylulose 5-phosphate <=> 2-C-Methyl-D-erythritol 4-phosphate. 2-C-Methyl-D-erythritol 4-phosphate + NADP+ <=> 1-Deoxy-D-xylulose 5-phosphate + NADPH + H+ (R05688, EC 1.1.1.267). Catalysed by 1-deoxy-D-xylulose-5-phosphate reductoisomerase: dxr (B21_00170).
(3) 2-C-Methyl-D-erythritol 4-phosphate <=> 4-(Cytidine 5'-diphospho)-2-C-methyl-D-erythritol. 2-C-Methyl-D-erythritol 4-phosphate + CTP <=> 4-(Cytidine 5'-diphospho)-2-C-methyl-D-erythritol + Diphosphate (R05633, EC 2.7.7.60). Catalysed by 2-C-methyl-D-erythritol 4-phosphate cytidylyltransferase: ispD (B21_02562), ybl129 (B21_02774).
(4) 4-(Cytidine 5'-diphospho)-2-C-methyl-D-erythritol <=> 2-Phospho-4-(cytidine 5'-diphospho)-2-C-methyl-D-erythritol. 4-(Cytidine 5'-diphospho)-2-C-methyl-D-erythritol + ATP <=> 2-Phospho-4-(cytidine 5'-diphospho)-2-C-methyl-D-erythritol + ADP (R05634, EC 2.7.1.148). Catalysed by 4-diphosphocytidyl-2-C-methyl-D-erythritol kinase: ispE (B21_01193).
(5) 2-Phospho-4-(cytidine 5'-diphospho)-2-C-methyl-D-erythritol <=> 2-C-Methyl-D-erythritol 2,4-cyclodiphosphate. 2-Phospho-4-(cytidine 5'-diphospho)-2-C-methyl-D-erythritol <=> 2-C-Methyl-D-erythritol 2,4-cyclodiphosphate + CMP (R05637, EC 4.6.1.12). Catalysed by 2-C-methyl-D-erythritol 2,4-cyclodiphosphate synthase: ispF (B21_02561).
(6) 2-C-Methyl-D-erythritol 2,4-cyclodiphosphate <=> 1-Hydroxy-2-methyl-2-butenyl 4-diphosphate. 2-C-Methyl-D-erythritol 2,4-cyclodiphosphate + 2 Reduced ferredoxin <=> 1-Hydroxy-2-methyl-2-butenyl 4-diphosphate + H2O + 2 Oxidized ferredoxin (R08689, EC 1.17.7.1). Catalysed by (E)-4-hydroxy-3-methylbut-2-enyl-diphosphate synthase: ispG (B21_02369). Alternatively: 1-Hydroxy-2-methyl-2-butenyl 4-diphosphate + H2O + Oxidized flavodoxin <=> 2-C-Methyl-D-erythritol 2,4-cyclodiphosphate + Reduced flavodoxin (R10859, EC 1.17.7.3). Catalysed by (E)-4-hydroxy-3-methylbut-2-enyl-diphosphate synthase: ispG.
(7) 1-Hydroxy-2-methyl-2-butenyl 4-diphosphate <=> Isopentenyl diphosphate. 1-Hydroxy-2-methyl-2-butenyl 4-diphosphate + 2 Reduced ferredoxin + 2 H+ <=> Isopentenyl diphosphate + 2 Oxidized ferredoxin + H2O (R05884, EC 1.17.7.4). Catalysed by 4-hydroxy-3-methylbut-2-en-1-yl diphosphate reductase: ispH (B21_00032).
(8) Isopentenyl diphosphate <=> Dimethylallyl diphosphate (R01123, EC 5.3.3.2). Catalysed by isopentenyl-diphosphate Delta-isomerase: idi (B21_02684).

Thiamine biosynthesis, prokaryotes, AIR (+ DXP/tyrosine) => TMP/TPP (module M00127, complete in this genome)
(1) Sulfur-carrier protein <=> Adenylyl-[sulfur-carrier protein]. Sulfur-carrier protein + ATP <=> Adenylyl-[sulfur-carrier protein] + Diphosphate (R07459, EC 2.7.7.73). Catalysed by sulfur carrier protein ThiS adenylyltransferase: thiF (B21_03822).
(2) Adenylyl-[sulfur-carrier protein] <=> Thiocarboxy-[sulfur-carrier protein]. [Enzyme]-S-sulfanylcysteine + Adenylyl-[sulfur-carrier protein] + Reduced acceptor <=> AMP + Thiocarboxy-[sulfur-carrier protein] + [Enzyme]-cysteine + Acceptor (R07461, EC 2.8.1.4). Catalysed by tRNA uracil 4-sulfurtransferase: thiI (B21_00375).
(3) New starting compound: L-Tyrosine <=> Iminoglycine. L-Tyrosine + S-Adenosyl-L-methionine + Reduced acceptor <=> Iminoglycine + 4-Cresol + 5'-Deoxyadenosine + L-Methionine + Acceptor (R10246, EC 4.1.99.19). Catalysed by 2-iminoacetate synthase: thiH (B21_03819).
(4) 1-Deoxy-D-xylulose 5-phosphate + Iminoglycine + Thiocarboxy-[sulfur-carrier protein] <=> 2-[(2R,5Z)-2-Carboxy-4-methylthiazol-5(2H)-ylidene]ethyl phosphate. 1-Deoxy-D-xylulose 5-phosphate + Iminoglycine + Thiocarboxy-[sulfur-carrier protein] <=> 2-[(2R,5Z)-2-Carboxy-4-methylthiazol-5(2H)-ylidene]ethyl phosphate + Sulfur-carrier protein + 2 H2O (R10247, EC 2.8.1.10). Catalysed by thiazole synthase: thiG (B21_03820).
(5) 2-[(2R,5Z)-2-Carboxy-4-methylthiazol-5(2H)-ylidene]ethyl phosphate <=> 2-(2-Carboxy-4-methylthiazol-5-yl)ethyl phosphate. Reaction R09977. No gene is listed for this step.
(6) New starting compound: Aminoimidazole ribotide <=> 4-Amino-2-methyl-5-(phosphooxymethyl)pyrimidine. Aminoimidazole ribotide + S-Adenosyl-L-methionine <=> 4-Amino-2-methyl-5-(phosphooxymethyl)pyrimidine + 5'-Deoxyadenosine + L-Methionine + Formate + CO (R03472, EC 4.1.99.17). Catalysed by phosphomethylpyrimidine synthase: thiC (B21_03824).
(7) 4-Amino-2-methyl-5-(phosphooxymethyl)pyrimidine <=> 4-Amino-5-hydroxymethyl-2-methylpyrimidine diphosphate. ATP + 4-Amino-2-methyl-5-(phosphooxymethyl)pyrimidine <=> ADP + 4-Amino-5-hydroxymethyl-2-methylpyrimidine diphosphate (R04509, EC 2.7.4.7). Catalysed by hydroxymethylpyrimidine/phosphomethylpyrimidine kinase: thiD (B21_01995).
(8) 4-Amino-5-hydroxymethyl-2-methylpyrimidine diphosphate + 2-(2-Carboxy-4-methylthiazol-5-yl)ethyl phosphate <=> Thiamin monophosphate. 4-Amino-5-hydroxymethyl-2-methylpyrimidine diphosphate + 2-(2-Carboxy-4-methylthiazol-5-yl)ethyl phosphate <=> Thiamin monophosphate + Diphosphate + CO2 (R10712, EC 2.5.1.3). Catalysed by thiamine-phosphate pyrophosphorylase: thiE (B21_03823).
(9) Thiamin monophosphate <=> Thiamin diphosphate. ATP + Thiamin monophosphate <=> ADP + Thiamin diphosphate (R00617, EC 2.7.4.16). Catalysed by thiamine-monophosphate kinase: thiL (B21_00369).

Deoxyribonucleotide biosynthesis, ADP/GDP/CDP/UDP => dATP/dGTP/dCTP/dUTP (module M00053, complete in this genome)
(1) ADP <=> dADP. dADP + Thioredoxin disulfide + H2O <=> Thioredoxin + ADP (R02017, EC 1.17.4.1). Catalysed by ribonucleoside-diphosphate reductase alpha chain: nrdA (B21_02119), nrdE (B21_02495); ribonucleoside-diphosphate reductase beta chain: nrdB (B21_02120), nrdF (B21_02496).
(2) dADP <=> dATP. ATP + dADP <=> ADP + dATP (R01137, EC 2.7.4.6). Catalysed by nucleoside-diphosphate kinase: ndk (B21_02372).
(3) New starting compound: GDP <=> dGDP. dGDP + Thioredoxin disulfide + H2O <=> GDP + Thioredoxin (R02019, EC 1.17.4.1). Catalysed by ribonucleoside-diphosphate reductase alpha chain: nrdA, nrdE; ribonucleoside-diphosphate reductase beta chain: nrdB, nrdF.
(4) dGDP <=> dGTP. ATP + dGDP <=> ADP + dGTP (R01857, EC 2.7.4.6). Catalysed by nucleoside-diphosphate kinase: ndk.
(5) New starting compound: CDP <=> dCDP. dCDP + Thioredoxin disulfide + H2O <=> Thioredoxin + CDP (R02024, EC 1.17.4.1). Catalysed by ribonucleoside-diphosphate reductase alpha chain: nrdA, nrdE; ribonucleoside-diphosphate reductase beta chain: nrdB, nrdF.
(6) dCDP <=> dCTP. ATP + dCDP <=> ADP + dCTP (R02326, EC 2.7.4.6). Catalysed by nucleoside-diphosphate kinase: ndk.
(7) New starting compound: UDP <=> dUDP. dUDP + Thioredoxin disulfide + H2O <=> Thioredoxin + UDP (R02018, EC 1.17.4.1). Catalysed by ribonucleoside-diphosphate reductase alpha chain: nrdA, nrdE; ribonucleoside-diphosphate reductase beta chain: nrdB, nrdF.
(8) dUDP <=> dUTP. ATP + dUDP <=> ADP + dUTP (R02331, EC 2.7.4.6). Catalysed by nucleoside-diphosphate kinase: ndk.

Gluconeogenesis, oxaloacetate => fructose-6P (module M00003, complete in this genome)
(1) Oxaloacetate <=> Phosphoenolpyruvate. ATP + Oxaloacetate <=> ADP + Phosphoenolpyruvate + CO2 (R00341, EC 4.1.1.49). Catalysed by phosphoenolpyruvate carboxykinase (ATP): pck (B21_03207).
(2) Phosphoenolpyruvate <=> 2-Phospho-D-glycerate. Reaction R00658 (eno), as in step 9 of module M00001.
(3) 2-Phospho-D-glycerate <=> 3-Phospho-D-glycerate. Reaction R01518 (gpmA, gpmM, ytjC), as in step 8 of module M00001.
(4) 3-Phospho-D-glycerate <=> 3-Phospho-D-glyceroyl phosphate. Reaction R01512 (pgk), as in step 7 of module M00001.
(5) 3-Phospho-D-glyceroyl phosphate <=> D-Glyceraldehyde 3-phosphate. Reaction R01061 (gapC, gapA), as in step 6 of module M00001.
(6) D-Glyceraldehyde 3-phosphate <=> Glycerone phosphate. Reaction R01015 (tpiA), as in step 5 of module M00001.
(7) Glycerone phosphate + D-Glyceraldehyde 3-phosphate <=> D-Fructose 1,6-bisphosphate. Reaction R01068 (fbaA, fbaB), as in step 4 of module M00001.
(8) D-Fructose 1,6-bisphosphate <=> D-Fructose 6-phosphate. D-Fructose 1,6-bisphosphate + H2O <=> D-Fructose 6-phosphate + Orthophosphate (R00762, EC 3.1.3.11). Catalysed by fructose-1,6-bisphosphatase II: yggF (B21_02724), glpX (B21_03759); fructose-1,6-bisphosphatase I: fbp (B21_04064).

Trans-cinnamate degradation, trans-cinnamate => acetyl-CoA (module M00545, complete in this genome)
(1) trans-Cinnamate <=> cis-3-(3-Carboxyethenyl)-3,5-cyclohexadiene-1,2-diol. trans-Cinnamate + Oxygen + NADH + H+ <=> cis-3-(3-Carboxyethenyl)-3,5-cyclohexadiene-1,2-diol + NAD+ (R06783, EC 1.14.12.19). Catalysed by 3-phenylpropionate/trans-cinnamate dioxygenase ferredoxin reductase component: hcaD (B21_02398); 3-phenylpropionate/trans-cinnamate dioxygenase subunit alpha: hcaE (B21_02394); 3-phenylpropionate/trans-cinnamate dioxygenase subunit beta: hcaF (B21_02395); 3-phenylpropionate/trans-cinnamate dioxygenase ferredoxin component: hcaC (B21_02396).
(2) cis-3-(3-Carboxyethenyl)-3,5-cyclohexadiene-1,2-diol <=> trans-2,3-Dihydroxycinnamate. cis-3-(3-Carboxyethenyl)-3,5-cyclohexadiene-1,2-diol + NAD+ <=> trans-2,3-Dihydroxycinnamate + NADH + H+ (R06785, EC 1.3.1.87). Catalysed by 2,3-dihydroxy-2,3-dihydrophenylpropionate dehydrogenase: hcaB (B21_02397).
(3) From the substrate of step 1: trans-Cinnamate <=> trans-3-Hydroxycinnamate. Reaction R06781. No gene is listed for this step.
(4) trans-3-Hydroxycinnamate <=> trans-2,3-Dihydroxycinnamate. trans-3-Hydroxycinnamate + Oxygen + NADH + H+ <=> trans-2,3-Dihydroxycinnamate + H2O + NAD+ (R06787, EC 1.14.13.127). Catalysed by 3-(3-hydroxy-phenyl)propionate hydroxylase: mhpA (B21_00305).
(5) trans-2,3-Dihydroxycinnamate <=> 2-Hydroxy-6-ketononatrienedioate. trans-2,3-Dihydroxycinnamate + Oxygen <=> 2-Hydroxy-6-ketononatrienedioate (R06788, EC 1.13.11.16). Catalysed by 2,3-dihydroxyphenylpropionate 1,2-dioxygenase: mhpB (B21_00306).
(6) 2-Hydroxy-6-ketononatrienedioate <=> 2-Hydroxy-2,4-pentadienoate. 2-Hydroxy-6-ketononatrienedioate + H2O <=> 2-Hydroxy-2,4-pentadienoate + Fumarate (R06789, EC 3.7.1.14). Catalysed by 2-hydroxy-6-oxonona-2,4-dienedioate hydrolase: mhpC (B21_00307).
(7) 2-Hydroxy-2,4-pentadienoate <=> 4-Hydroxy-2-oxopentanoate. 2-Hydroxy-2,4-pentadienoate + H2O <=> 4-Hydroxy-2-oxopentanoate (R02601, EC 4.2.1.80). Catalysed by 2-keto-4-pentenoate hydratase: mhpD (B21_00308).
(8) 4-Hydroxy-2-oxopentanoate <=> Acetaldehyde. Acetaldehyde + Pyruvate <=> 4-Hydroxy-2-oxopentanoate (R00750, EC 4.1.3.39). Catalysed by 4-hydroxy 2-oxovalerate aldolase: mhpE (B21_00310).
(9) Acetaldehyde <=> Acetyl-CoA. Acetaldehyde + CoA + NAD+ <=> Acetyl-CoA + NADH + H+ (R00228, EC 1.2.1.10). Catalysed by aldehyde dehydrogenase: eutE (B21_02308); acetaldehyde dehydrogenase / alcohol dehydrogenase: adhE (B21_01225); acetaldehyde dehydrogenase: mhpF (B21_00309).

Siroheme biosynthesis, glutamyl-tRNA => siroheme (module M00846, complete in this genome)
(1) L-Glutamyl-tRNA(Glu) <=> (S)-4-Amino-5-oxopentanoate. Reaction R04109 (hemA), as in step 2 of module M00121.
(2) (S)-4-Amino-5-oxopentanoate <=> 5-Aminolevulinate. Reaction R02272 (hemL), as in step 3 of module M00121.
(3) 5-Aminolevulinate <=> Porphobilinogen. Reaction R00036 (hemB), as in step 4 of module M00121.
(4) Porphobilinogen <=> Hydroxymethylbilane. Reaction R00084 (hemC), as in step 5 of module M00121.
(5) Hydroxymethylbilane <=> Uroporphyrinogen III. Reaction R03165 (hemD), as in step 6 of module M00121.
(6) Uroporphyrinogen III <=> Precorrin 2. 2 S-Adenosyl-L-methionine + Uroporphyrinogen III <=> 2 S-Adenosyl-L-homocysteine + Precorrin 2 (R03194, EC 2.1.1.107). Catalysed by uroporphyrin-III C-methyltransferase / precorrin-2 dehydrogenase / sirohydrochlorin ferrochelatase: cysG (B21_03171); uroporphyrin-III C-methyltransferase: hemX (B21_03627).
(7) Precorrin 2 <=> Sirohydrochlorin. Precorrin 2 + NAD+ <=> Sirohydrochlorin + NADH + H+ (R03947, EC 1.3.1.76). Catalysed by uroporphyrin-III C-methyltransferase / precorrin-2 dehydrogenase / sirohydrochlorin ferrochelatase: cysG.
(8) Sirohydrochlorin <=> Siroheme. Siroheme + 2 H+ <=> Fe2+ + Sirohydrochlorin (R02864, EC 4.99.1.4). Catalysed by uroporphyrin-III C-methyltransferase / precorrin-2 dehydrogenase / sirohydrochlorin ferrochelatase: cysG.

Ubiquinone biosynthesis, O2-independent, prokaryotes, chorismate (+ polyprenyl-PP) => ubiquinol (module M00989, complete in this genome)
(1) Chorismate <=> 4-Hydroxybenzoate. Reaction R01302 (ubiC), as in step 1 of module M00117.
(2) 4-Hydroxybenzoate + all-trans-Polyprenyl diphosphate <=> 4-Hydroxy-3-polyprenylbenzoate. Reaction R05000 (ubiA), as in step 2 of module M00117.
(3) 4-Hydroxy-3-polyprenylbenzoate <=> 2-Polyprenylphenol. Reaction R04985 (ubiD, ubiX), as in step 3 of module M00117.
(4) 2-Polyprenylphenol <=> 2-Polyprenyl-6-hydroxyphenol. 2-Polyprenylphenol + Prephenate + Acceptor <=> 2-Polyprenyl-6-hydroxyphenol + Phenylpyruvate + CO2 + Reduced acceptor (R13439, EC 1.97.1.15). Catalysed by 2-(all-trans-polyprenyl)phenol 6-hydroxylase (prephenate) UbiU: yhbU (B21_02976); 2-(all-trans-polyprenyl)phenol 6-hydroxylase (prephenate) UbiV: yhbV (B21_02977).
(5) 2-Polyprenyl-6-hydroxyphenol <=> 2-Polyprenyl-6-methoxyphenol. Reaction R08769 (ubiG), as in step 5 of module M00117.
(6) 2-Polyprenyl-6-methoxyphenol <=> 2-Methoxy-6-all-trans-polyprenyl-1,4-benzoquinol. 2-Polyprenyl-6-methoxyphenol + Prephenate + Acceptor <=> 2-Methoxy-6-all-trans-polyprenyl-1,4-benzoquinol + Phenylpyruvate + CO2 + Reduced acceptor (R13440, EC 1.97.1.15). Catalysed by 2-(all-trans-polyprenyl)phenol 6-hydroxylase (prephenate) UbiU: yhbU; 2-(all-trans-polyprenyl)phenol 6-hydroxylase (prephenate) UbiV: yhbV.
(7) 2-Methoxy-6-all-trans-polyprenyl-1,4-benzoquinol <=> 5-Methoxy-2-methyl-3-(all-trans-polyprenyl)benzene-1,4-diol. Reaction R09737 (ubiE), as in step 7 of module M00117.
(8) 5-Methoxy-2-methyl-3-(all-trans-polyprenyl)benzene-1,4-diol <=> 3-Demethylubiquinol. 5-Methoxy-2-methyl-3-(all-trans-polyprenyl)benzene-1,4-diol + Prephenate + Acceptor <=> 3-Demethylubiquinol + Phenylpyruvate + CO2 + Reduced acceptor (R13441, EC 1.97.1.15). Catalysed by 2-(all-trans-polyprenyl)phenol 6-hydroxylase (prephenate) UbiU: yhbU; 2-(all-trans-polyprenyl)phenol 6-hydroxylase (prephenate) UbiV: yhbV.
(9) 3-Demethylubiquinol <=> Ubiquinol. Reaction R12657 (ubiG), as in step 9 of module M00117.

PreQ1 biosynthesis, GTP => 7-Aminomethyl-7-deazaguanine (module M00988, complete in this genome)
(1) GTP <=> Formamidopyrimidine nucleoside triphosphate. Reaction R00428 (folE), as in step 1 of module M00126.
(2) Formamidopyrimidine nucleoside triphosphate <=> 2,5-Diaminopyrimidine nucleoside triphosphate. Reaction R05046 (folE), as in step 2 of module M00126.
(3) 2,5-Diaminopyrimidine nucleoside triphosphate <=> 2,5-Diamino-6-(5'-triphosphoryl-3',4'-trihydroxy-2'-oxopentyl)-amino-4-oxopyrimidine. Reaction R05048 (folE), as in step 3 of module M00126.
(4) 2,5-Diamino-6-(5'-triphosphoryl-3',4'-trihydroxy-2'-oxopentyl)-amino-4-oxopyrimidine <=> 7,8-Dihydroneopterin 3'-triphosphate. Reaction R04639 (folE), as in step 4 of module M00126.
(5) 7,8-Dihydroneopterin 3'-triphosphate <=> 6-Carboxy-5,6,7,8-tetrahydropterin. 7,8-Dihydroneopterin 3'-triphosphate + H2O <=> 6-Carboxy-5,6,7,8-tetrahydropterin + Acetaldehyde + Triphosphate (R09959, EC 4.1.2.50). Catalysed by 6-pyruvoyltetrahydropterin/6-carboxytetrahydropterin synthase: queD (B21_02573).
(6) 6-Carboxy-5,6,7,8-tetrahydropterin <=> 7-Carboxy-7-carbaguanine. 6-Carboxy-5,6,7,8-tetrahydropterin <=> 7-Carboxy-7-carbaguanine + Ammonia (R10002, EC 4.3.99.3). Catalysed by 7-carboxy-7-deazaguanine synthase: ygcF (B21_02584).
(7) 7-Carboxy-7-carbaguanine <=> 7-Cyano-7-carbaguanine. 2 ATP + Ammonia + 7-Carboxy-7-carbaguanine <=> 2 AMP + 2 Diphosphate + 7-Cyano-7-carbaguanine (R09978, EC 6.3.4.20). Catalysed by 7-cyano-7-deazaguanine synthase: queC (B21_00400).
(8) 7-Cyano-7-carbaguanine <=> 7-Aminomethyl-7-carbaguanine. 7-Aminomethyl-7-carbaguanine + 2 NADP+ <=> 7-Cyano-7-carbaguanine + 2 NADPH + 2 H+ (R07605, EC 1.7.1.13). Catalysed by 7-cyano-7-deazaguanine reductase: queF (B21_02601).

Methylcitrate cycle (module M00982, complete in this genome)
(1) Oxaloacetate + Propanoyl-CoA <=> 2-Methylcitrate. 2-Methylcitrate + CoA <=> Propanoyl-CoA + Oxaloacetate + H2O (R00931, EC 2.3.3.5). Catalysed by 2-methylcitrate synthase: prpC.
(2) 2-Methylcitrate <=> 2-Methyl-trans-aconitate. Reaction R11263. No gene is listed for this step.
(3) 2-Methyl-trans-aconitate <=> (Z)-But-2-ene-1,2,3-tricarboxylate. Reaction R11264. No gene is listed for this step.
- Alternative to steps 2-3: 2-Methylcitrate <=> (Z)-But-2-ene-1,2,3-tricarboxylate. 2-Methylcitrate <=> (Z)-But-2-ene-1,2,3-tricarboxylate + H2O (R04424, EC 4.2.1.79). Catalysed by 2-methylcitrate dehydratase: prpD (B21_00292).
(4) (Z)-But-2-ene-1,2,3-tricarboxylate <=> (2S,3R)-3-Hydroxybutane-1,2,3-tricarboxylate. (2S,3R)-3-Hydroxybutane-1,2,3-tricarboxylate <=> (Z)-But-2-ene-1,2,3-tricarboxylate + H2O (R04425, EC 4.2.1.99). Catalysed by aconitate hydratase 2 / 2-methylisocitrate dehydratase: acnB; aconitate hydratase A / 2-methylisocitrate dehydratase: acnA.
(5) (2S,3R)-3-Hydroxybutane-1,2,3-tricarboxylate <=> Succinate. (2S,3R)-3-Hydroxybutane-1,2,3-tricarboxylate <=> Pyruvate + Succinate (R00409, EC 4.1.3.30). Catalysed by isocitrate/methylisocitrate lyase: aceA (B21_03847); methylisocitrate lyase: prpB (B21_00290).
(6) Succinate <=> Fumarate. Reaction R02164 (sdhA, sdhB, sdhC, sdhD, frdA, frdB, frdC, frdD), as in step 8 of module M00009.
(7) Fumarate <=> (S)-Malate. Reaction R01082 (ydhZ, fumA, fumB, fumC, yggD), as in step 9 of module M00009.
(8) (S)-Malate <=> Oxaloacetate. Reaction R00342 (mdh), as in step 10 of module M00009. Alternatively: Reaction R00361 (mqo), as in step 10 of module M00009.

Shikimate pathway, phosphoenolpyruvate + erythrose-4P => chorismate (module M00022, complete in this genome)
(1) Phosphoenolpyruvate + D-Erythrose 4-phosphate <=> 2-Dehydro-3-deoxy-D-arabino-heptonate 7-phosphate. Phosphoenolpyruvate + D-Erythrose 4-phosphate + H2O <=> 2-Dehydro-3-deoxy-D-arabino-heptonate 7-phosphate + Orthophosphate (R01826, EC 2.5.1.54). Catalysed by 3-deoxy-7-phosphoheptulonate synthase: aroG (B21_00696), aroH (B21_01662), aroF (B21_02454).
(2) 2-Dehydro-3-deoxy-D-arabino-heptonate 7-phosphate <=> 3-Dehydroquinate. 2-Dehydro-3-deoxy-D-arabino-heptonate 7-phosphate <=> 3-Dehydroquinate + Orthophosphate (R03083, EC 4.2.3.4). Catalysed by 3-dehydroquinate synthase: aroB (B21_03193).
(3) 3-Dehydroquinate <=> 3-Dehydroshikimate. 3-Dehydroquinate <=> 3-Dehydroshikimate + H2O (R03084, EC 4.2.1.10). Catalysed by 3-dehydroquinate dehydratase I: aroD (B21_01651).
(4) 3-Dehydroshikimate <=> Shikimate. Shikimate + NADP+ <=> 3-Dehydroshikimate + NADPH + H+ (R02413, EC 1.1.1.25, 1.1.1.282). Catalysed by shikimate dehydrogenase: aroE (B21_03083); quinate/shikimate dehydrogenase: ydiB (B21_01650).
(5) Shikimate <=> Shikimate 3-phosphate. ATP + Shikimate <=> ADP + Shikimate 3-phosphate (R02412, EC 2.7.1.71). Catalysed by shikimate kinase: aroL (B21_00339), aroK (B21_03194).
(6) Shikimate 3-phosphate <=> 5-O-(1-Carboxyvinyl)-3-phosphoshikimate. Phosphoenolpyruvate + Shikimate 3-phosphate <=> Orthophosphate + 5-O-(1-Carboxyvinyl)-3-phosphoshikimate (R03460, EC 2.5.1.19). Catalysed by 3-phosphoshikimate 1-carboxyvinyltransferase: aroA (B21_00919).
(7) 5-O-(1-Carboxyvinyl)-3-phosphoshikimate <=> Chorismate. 5-O-(1-Carboxyvinyl)-3-phosphoshikimate <=> Chorismate + Orthophosphate (R01714, EC 4.2.3.5). Catalysed by chorismate synthase: aroC (B21_02214).

Pyridoxal phosphate biosynthesis, erythrose-4P => pyridoxal-P (module M00124, complete in this genome)
(1) D-Erythrose 4-phosphate <=> 4-Phospho-D-erythronate. D-Erythrose 4-phosphate + NAD+ + H2O <=> 4-Phospho-D-erythronate + NADH + H+ (R01825, EC 1.2.1.72). Catalysed by D-erythrose 4-phosphate dehydrogenase: epd (B21_02721).
(2) 4-Phospho-D-erythronate <=> 2-Oxo-3-hydroxy-4-phosphobutanoate. 4-Phospho-D-erythronate + NAD+ <=> 2-Oxo-3-hydroxy-4-phosphobutanoate + NADH + H+ (R04210, EC 1.1.1.290). Catalysed by erythronate-4-phosphate dehydrogenase: pdxB (B21_02205).
(3) 2-Oxo-3-hydroxy-4-phosphobutanoate <=> O-Phospho-4-hydroxy-L-threonine. O-Phospho-4-hydroxy-L-threonine + 2-Oxoglutarate <=> 2-Oxo-3-hydroxy-4-phosphobutanoate + L-Glutamate (R05085, EC 2.6.1.52). Catalysed by phosphoserine aminotransferase: serC (B21_00918).
(4) O-Phospho-4-hydroxy-L-threonine <=> 2-Amino-3-oxo-4-phosphonooxybutyrate. O-Phospho-4-hydroxy-L-threonine + NAD+ <=> 2-Amino-3-oxo-4-phosphonooxybutyrate + NADH + H+ (R05681, EC 1.1.1.262). Catalysed by 4-hydroxythreonine-4-phosphate dehydrogenase: pdxA (B21_00055).
(5) 2-Amino-3-oxo-4-phosphonooxybutyrate <=> 3-Amino-2-oxopropyl phosphate. 2-Amino-3-oxo-4-phosphonooxybutyrate <=> 3-Amino-2-oxopropyl phosphate + CO2 (R07406, EC 1.1.1.262). Catalysed by 4-hydroxythreonine-4-phosphate dehydrogenase: pdxA.
(6) 3-Amino-2-oxopropyl phosphate <=> Pyridoxine phosphate. 3-Amino-2-oxopropyl phosphate + 1-Deoxy-D-xylulose 5-phosphate <=> Pyridoxine phosphate + Orthophosphate + 2 H2O (R05838, EC 2.6.99.2). Catalysed by pyridoxine 5-phosphate synthase: pdxJ (B21_02422).
(7) Pyridoxine phosphate <=> Pyridoxal phosphate. Pyridoxine phosphate + Oxygen <=> Hydrogen peroxide + Pyridoxal phosphate (R00278, EC 1.4.3.5). Catalysed by pyridoxamine 5'-phosphate oxidase: pdxH (B21_01598).

Lysine degradation, bacteria, L-lysine => succinate (module M00956, complete in this genome)
(1) L-Lysine <=> Cadaverine. L-Lysine <=> Cadaverine + CO2 (R00462, EC 4.1.1.18). Catalysed by lysine decarboxylase: ldcC (B21_00183), cadA (B21_03964).
(2) Cadaverine <=> 5-Aminopentanal. Cadaverine + 2-Oxoglutarate <=> 5-Aminopentanal + L-Glutamate (R12214, EC 2.6.1.82). Catalysed by putrescine aminotransferase: ygjG (B21_02892).
(3) 5-Aminopentanal <=> 5-Aminopentanoate. 5-Aminopentanal + NAD+ + H2O <=> 5-Aminopentanoate + NADH + H+ (R12215, EC 1.2.1.19). Catalysed by aminobutyraldehyde dehydrogenase: ydcW (B21_01412).
(4) 5-Aminopentanoate <=> 5-Oxopentanoate. 5-Aminopentanoate + 2-Oxoglutarate <=> 5-Oxopentanoate + L-Glutamate (R02274, EC 2.6.1.48). Catalysed by 4-aminobutyrate aminotransferase / (S)-3-amino-2-methylpropionate transaminase / 5-aminovalerate transaminase: gabT (B21_02482).
(5) 5-Oxopentanoate <=> Glutarate. 5-Oxopentanoate + NAD+ + H2O <=> Glutarate + NADH + H+ (R02401, EC 1.2.1.20). Catalysed by succinate-semialdehyde dehydrogenase / glutarate-semialdehyde dehydrogenase: gabD (B21_02481).
(6) Glutarate + 2-Oxoglutarate <=> (S)-2-Hydroxyglutarate + Succinate. Glutarate + 2-Oxoglutarate + Oxygen <=> (S)-2-Hydroxyglutarate + Succinate + CO2 (R12216, EC 1.14.11.64). Catalysed by glutarate dioxygenase: csiD (B21_02479).
(7) (S)-2-Hydroxyglutarate <=> 2-Oxoglutarate. (S)-2-Hydroxyglutarate + Quinone <=> 2-Oxoglutarate + Hydroquinone (R12217, EC 1.1.5.13). Catalysed by (S)-2-hydroxyglutarate dehydrogenase: lhgO (B21_02480).

UDP-MurNAc biosynthesis, Fru-6P => UDP-MurNAc (module M00995, complete in this genome)
(1) D-Fructose 6-phosphate <=> D-Glucosamine 6-phosphate. L-Glutamine + D-Fructose 6-phosphate <=> L-Glutamate + D-Glucosamine 6-phosphate (R00768, EC 2.6.1.16). Catalysed by glutamine---fructose-6-phosphate transaminase (isomerizing): glmS (B21_03557).
(2) D-Glucosamine 6-phosphate <=> alpha-D-Glucosamine 1-phosphate. alpha-D-Glucosamine 1-phosphate <=> D-Glucosamine 6-phosphate (R02060, EC 5.4.2.10). Catalysed by phosphoglucosamine mutase: glmM (B21_02992).
(3) alpha-D-Glucosamine 1-phosphate <=> N-Acetyl-alpha-D-glucosamine 1-phosphate. Acetyl-CoA + alpha-D-Glucosamine 1-phosphate <=> CoA + N-Acetyl-alpha-D-glucosamine 1-phosphate (R05332, EC 2.3.1.157). Catalysed by bifunctional UDP-N-acetylglucosamine pyrophosphorylase / glucosamine-1-phosphate N-acetyltransferase: glmU (B21_03558).
(4) N-Acetyl-alpha-D-glucosamine 1-phosphate <=> UDP-N-acetyl-alpha-D-glucosamine. UTP + N-Acetyl-alpha-D-glucosamine 1-phosphate <=> Diphosphate + UDP-N-acetyl-alpha-D-glucosamine (R00416, EC 2.7.7.23). Catalysed by bifunctional UDP-N-acetylglucosamine pyrophosphorylase / glucosamine-1-phosphate N-acetyltransferase: glmU.
(5) UDP-N-acetyl-alpha-D-glucosamine <=> UDP-N-acetyl-3-(1-carboxyvinyl)-D-glucosamine. Phosphoenolpyruvate + UDP-N-acetyl-alpha-D-glucosamine <=> UDP-N-acetyl-3-(1-carboxyvinyl)-D-glucosamine + Orthophosphate (R00660, EC 2.5.1.7). Catalysed by UDP-N-acetylglucosamine 1-carboxyvinyltransferase: murA (B21_03005).
(6) UDP-N-acetyl-3-(1-carboxyvinyl)-D-glucosamine <=> UDP-N-acetylmuramate. UDP-N-acetylmuramate + NAD+ <=> UDP-N-acetyl-3-(1-carboxyvinyl)-D-glucosamine + NADH + H+ (R03191, EC 1.3.1.98). Catalysed by UDP-N-acetylmuramate dehydrogenase: murB (B21_03806). Alternatively: UDP-N-acetylmuramate + NADP+ <=> UDP-N-acetyl-3-(1-carboxyvinyl)-D-glucosamine + NADPH + H+ (R03192, EC 1.3.1.98). Catalysed by UDP-N-acetylmuramate dehydrogenase: murB.

Tryptophan biosynthesis, chorismate => tryptophan (module M00023, complete in this genome)
(1) Chorismate <=> Anthranilate. Chorismate + Ammonia <=> Anthranilate + Pyruvate + H2O (R00985, EC 4.1.3.27). Catalysed by anthranilate synthase component I: trpE (B21_01248); anthranilate synthase/phosphoribosyltransferase: trpD (B21_01247). Alternatively: Chorismate + L-Glutamine <=> Anthranilate + Pyruvate + L-Glutamate (R00986, EC 4.1.3.27). Catalysed by anthranilate synthase component I: trpE; anthranilate synthase/phosphoribosyltransferase: trpD.
(2) Anthranilate <=> N-(5-Phospho-D-ribosyl)anthranilate. N-(5-Phospho-D-ribosyl)anthranilate + Diphosphate <=> Anthranilate + 5-Phospho-alpha-D-ribose 1-diphosphate (R01073, EC 2.4.2.18). Catalysed by anthranilate synthase/phosphoribosyltransferase: trpD.
(3) N-(5-Phospho-D-ribosyl)anthranilate <=> 1-(2-Carboxyphenylamino)-1-deoxy-D-ribulose 5-phosphate (R03509, EC 5.3.1.24). Catalysed by indole-3-glycerol phosphate synthase / phosphoribosylanthranilate isomerase: trpC (B21_01246).
(4) 1-(2-Carboxyphenylamino)-1-deoxy-D-ribulose 5-phosphate <=> Indoleglycerol phosphate. 1-(2-Carboxyphenylamino)-1-deoxy-D-ribulose 5-phosphate <=> Indoleglycerol phosphate + CO2 + H2O (R03508, EC 4.1.1.48). Catalysed by indole-3-glycerol phosphate synthase / phosphoribosylanthranilate isomerase: trpC.
(5) Indoleglycerol phosphate <=> L-Tryptophan. L-Serine + Indoleglycerol phosphate <=> L-Tryptophan + D-Glyceraldehyde 3-phosphate + H2O (R02722, EC 4.2.1.20). Catalysed by tryptophan synthase alpha chain: trpA (B21_01244); tryptophan synthase beta chain: trpB (B21_01245).

De novo pyrimidine biosynthesis, glutamine (+ PRPP) => UMP (module M00051, complete in this genome)
(1) L-Glutamine <=> Carbamoyl phosphate. 2 ATP + L-Glutamine + HCO3- + H2O <=> 2 ADP + Orthophosphate + L-Glutamate + Carbamoyl phosphate (R00575, EC 6.3.5.5). Catalysed by carbamoyl-phosphate synthase large subunit: carB (B21_00036); carbamoyl-phosphate synthase small subunit: carA (B21_00035).
(2) Carbamoyl phosphate <=> N-Carbamoyl-L-aspartate. Carbamoyl phosphate + L-Aspartate <=> Orthophosphate + N-Carbamoyl-L-aspartate (R01397, EC 2.1.3.2). Catalysed by aspartate carbamoyltransferase catalytic subunit: pyrB (B21_04077); aspartate carbamoyltransferase regulatory subunit: pyrI (B21_04076).
(3) N-Carbamoyl-L-aspartate <=> (S)-Dihydroorotate. (S)-Dihydroorotate + H2O <=> N-Carbamoyl-L-aspartate (R01993, EC 3.5.2.3). Catalysed by dihydroorotase: pyrC (B21_01066).
(4) (S)-Dihydroorotate <=> Orotate. (S)-Dihydroorotate + Quinone <=> Orotate + Hydroquinone (R01868, EC 1.3.5.2). Catalysed by dihydroorotate dehydrogenase: pyrD (B21_00956).
(5) Orotate + 5-Phospho-alpha-D-ribose 1-diphosphate <=> Orotidine 5'-phosphate. Orotidine 5'-phosphate + Diphosphate <=> Orotate + 5-Phospho-alpha-D-ribose 1-diphosphate (R01870, EC 2.4.2.10). Catalysed by orotate phosphoribosyltransferase: pyrE (B21_03451).
(6) Orotidine 5'-phosphate <=> UMP. Orotidine 5'-phosphate <=> UMP + CO2 (R00965, EC 4.1.1.23). Catalysed by orotidine-5'-phosphate decarboxylase: pyrF (B21_01269).

Glyoxylate cycle (module M00012, complete in this genome)
(1) Acetyl-CoA + Oxaloacetate <=> Citrate. Reaction R00351 (gltA, prpC), as in step 1 of module M00009.
